AGORA 1.03 Clostridium nexile DSM 1787: Nucleotide salvage pathway
Organism: Clostridium nexile DSM 1787
3 reactions and 2 genes.

1. Adenine Phosphoribosyltransferase, EC 2.4.2.7, 2.4.2.8
   Adenine + 5-Phospho-alpha-D-ribose 1-diphosphate -> AMP + Diphosphate  (cytosol)
   Genes: 500632.7.peg.2667

2. Guanine Phosphoribosyltransferase, EC 2.4.2.22, 2.4.2.7, 2.4.2.8
   Guanine + 5-Phospho-alpha-D-ribose 1-diphosphate -> GMP + Diphosphate  (cytosol)
   Genes: 500632.7.peg.1769

3. Hypoxanthine Phosphoribosyltransferase (Hypoxanthine), EC 2.4.2.8
   Hypoxanthine + 5-Phospho-alpha-D-ribose 1-diphosphate -> IMP + Diphosphate  (cytosol)
   Genes: 500632.7.peg.1769